Mycobacterium tuberculosis H37Rv.seed (wupeng1998/PEAR): Folate biosynthesis
Organism: Mycobacterium tuberculosis
12 reactions and 9 genes.
The model file names no subsystems; reactions are grouped by the subsystem or pathway that their identifiers have in BiGG, VMH, KEGG or MetaCyc, so a group may be only a fragment of its pathway.

1. 2-amino-4-hydroxy-6-(D-erythro-1,2,3-trihydroxypropyl)-7,8-dihydropteridine glycolaldehyde-lyase (rxn02504_c0), EC 4.1.2.25
   Dihydroneopterin ⇌ Glycolaldehyde + 6-hydroxymethyl dihydropterin  (cytosol)
   Genes: YP_177996.1

2. ATP:2-amino-4-hydroxy-6-hydroxymethyl-7,8-dihydropteridine 6'-pyrophosphotransferase (rxn02503_c0), EC 2.7.6.3
   ATP + 6-hydroxymethyl dihydropterin → AMP + H+ + 2-Amino-4-hydroxy-6-hydroxymethyl-7-8-dihydropteridinediphosphate  (cytosol)
   Genes: NP_218123.1

3. 2-amino-4-hydroxy-6-hydroxymethyl-7,8-dihydropteridine-diphosphate:4-aminobenzoate 2-amino-4-hydroxydihydropteridine-6-methenyltransferase (rxn02201_c0), EC 2.5.1.15
   ABEE + 2-Amino-4-hydroxy-6-hydroxymethyl-7-8-dihydropteridinediphosphate → PPi + H+ + Dihydropteroate  (cytosol)
   Genes: NP_218123.1 or YP_177997.1

4. 2-amino-4-hydroxy-6-hydroxymethyl-7,8-dihydropteridine:4-aminobenzoate 2-amino-4-hydroxydihydropteridine-6-methenyltransferase (rxn02200_c0), EC 2.5.1.15
   ABEE + 6-hydroxymethyl dihydropterin ⇌ H2O + Dihydropteroate  (cytosol)
   Genes: NP_218123.1 or YP_177997.1

5. 7,8-dihydropteroate:L-glutamate ligase (ADP-forming) (rxn01603_c0), EC 6.3.2.12, 6.3.2.17
   ATP + L-Glutamate + Dihydropteroate → ADP + Phosphate + H+ + Dihydrofolate  (cytosol)
   Genes: NP_216963.1 and NP_216963.1

6. chorismate:L-glutamine aminotransferase (rxn01257_c0), EC 2.6.1.85
   L-Glutamine + Chorismate ⇌ L-Glutamate + ADC  (cytosol)
   Genes: NP_215521.1 or YP_177615.1

7. Tetrahydrofolate:L-glutamate gamma-ligase (ADP-forming) (rxn00689_c0), EC 6.3.2.17
   ATP + L-Glutamate + Tetrahydrofolate → ADP + Phosphate + H+ + THF-L-glutamate  (cytosol)
   Genes: NP_216963.1

8. 4-amino-4-deoxychorismate pyruvate-lyase (rxn03841_c0), EC 4.1.3.38
   ADC → Pyruvate + H+ + ABEE  (cytosol)
   Genes: YP_177757.1

9. GTP 8,9-hydrolase (rxn00302_c0), EC 3.5.4.16
   H2O + GTP → Formamidopyrimidine nucleoside triphosphate  (cytosol)
   Genes: NP_218126.1

10. formamidopyrimidine nucleoside triphosphate amidohydrolase (rxn03419_c0), EC 3.5.4.16
   H2O + Formamidopyrimidine nucleoside triphosphate ⇌ Formate + H+ + 2,5-Diaminopyrimidine nucleoside triphosphate  (cytosol)
   Genes: NP_218126.1

11. 2,5-Diaminopyrimidine nucleoside triphosphate mutase (rxn03421_c0), EC 3.5.4.16
   2,5-Diaminopyrimidine nucleoside triphosphate ⇌ 2,5-Diamino-6-(5'-triphosphoryl-3',4'-trihydroxy-2'-oxopentyl)- amino-4-oxopyrimidine  (cytosol)
   Genes: NP_218126.1

12. 2-Amino-4-hydroxy-6-(erythro-1,2,3-trihydroxypropyl) dihydropteridine triphosphate hydrolase (rxn03174_c0), EC 3.5.4.16
   2,5-Diamino-6-(5'-triphosphoryl-3',4'-trihydroxy-2'-oxopentyl)- amino-4-oxopyrimidine → H2O + 7,8-Dihydroneopterin 3'-triphosphate  (cytosol)
   Genes: NP_218126.1 or NP_216746.1